2_gapfilling_blastp (AuReMe/MeneVal): L-ascorbate biosynthesis VI (engineered pathway)
Organism: an organism or community that the file does not name
4 reactions and 6 genes.

- 2-keto-D-gluconate + NADP+ ⇌ H+ + NADPH + 2,5-didehydro-D-gluconate in the cytosol. 2,5-diketo-D-gluconic acid reductase A, encoded by (c3746) or (c0244) or (c0414) or (c0417).
- NADPH + 2,5-didehydro-D-gluconate + H+ → NADP+ + 2-keto-L-gulonate in the cytosol. 2-dehydro-L-idonate:NADP+ 5-oxidoreductase, encoded by (c3746) or (c0244).
- D-glucono-1,5-lactone + H2O → H+ + D-gluconate in the cytosol. D-Glucono-1,5-lactone lactonohydrolase, no gene assigned.
- a ubiquinone [cytosol] + D-glucopyranose [extracellular] → an ubiquinol [cytosol] + D-glucono-1,5-lactone [extracellular]. Glucose dehydrogenase, encoded by (c0922) or (c0153).